1235829.3 (emmamglass/Bacterial_Pathogens_GENRE_Database): Glycolysis / Gluconeogenesis
Organism: Streptococcus pyogenes A20
26 reactions and 31 genes.
The model file names no subsystems; reactions are grouped by the subsystem or pathway that their identifiers have in BiGG, VMH, KEGG or MetaCyc, so a group may be only a fragment of its pathway.
The model names genes by KEGG entries, such as ssv:SSU98_0443. These are probably homologs, not this organism's own genes.

- D-Glucose <=> beta-D-Glucose in the cytosol. Aldose 1-epimerase (EC 5.1.3.3), encoded by ssv:SSU98_0443.
- ATP + beta-D-Glucose <=> beta-D-Glucose 6-phosphate + ADP + H+ in the cytosol. Glucokinase (EC 2.7.1.1, 2.7.1.2), encoded by myl:C3E77_01360 or fmo:C4N19_01680 or ljo:LJ_0195 or spy:SPy_1529 or pnr:AT302_01195.
- D-glucose-6-phosphate <=> beta-D-Glucose 6-phosphate in the cytosol. Glucose-6-Phosphate Isomerase (EC 5.1.3.15, 5.3.1.9), encoded by spy:SPy_0215 or eri:EEI45_01100.
- beta-D-Glucose 6-phosphate <=> D-fructose-6-phosphate in the cytosol. Glucose-6-Phosphate Isomerase (EC 5.3.1.9), encoded by spy:SPy_0215 or eri:EEI45_01100.
- Salicin-6P + H2O <=> Saligenin + beta-D-Glucose 6-phosphate in the cytosol. Salicin 6-phosphate glucohydrolase (EC 3.2.1.86), encoded by spy:SPy_0574 or spy:SPy_1328.
- Arbutin-6P + H2O <=> Quinol + beta-D-Glucose 6-phosphate in the cytosol. Arbutin 6-phosphate glucohydrolase (EC 3.2.1.86), encoded by spy:SPy_0574 or spy:SPy_1328.
- Glucose-1-phosphate <=> D-glucose-6-phosphate in the cytosol. Phosphoglucomutase (EC 5.4.2.2, 5.4.2.5), encoded by spy:SPy_1224 or salx:SALLE_v1c03860.
- ATP + ALPHA-D-GLUCOSE <=> 6-O-phosphonato-alpha-D-glucopyranose + ADP + H+ in the cytosol. ATP:alpha-D-glucose 6-phosphotransferase (EC 2.7.1.1, 2.7.1.2), encoded by myl:C3E77_01360 or fmo:C4N19_01680 or ljo:LJ_0195 or spy:SPy_1529 or pnr:AT302_01195.
- 6-O-phosphonato-alpha-D-glucopyranose <=> 6-O-phosphonato-beta-D-fructofuranose in the cytosol. RXN-6182 (EC 5.3.1.9), encoded by spy:SPy_0215 or eri:EEI45_01100.
- ATP + 6-O-phosphonato-beta-D-fructofuranose <=> ADP + H+ + 1,6-di-O-phosphonato-beta-D-fructofuranose in the cytosol. 6-phosphofructokinase (EC 2.7.1.11), encoded by spy:SPy_1283.
- 1,6-di-O-phosphonato-beta-D-fructofuranose <=> Glycerone-phosphate + Glyceraldehyde3-phosphate in the cytosol. 1,6-Diphosphofructose aldolase (EC 4.1.2.13), encoded by spy:SPy_1889.
- Glyceraldehyde3-phosphate <=> Glycerone-phosphate in the cytosol. Triosephosphate Isomerase (EC 5.3.1.1), encoded by spy:SPy_0613.
- H2O + NADP + Glyceraldehyde3-phosphate <=> NADPH + 2 H+ + 3-Phosphoglycerate in the cytosol. D-glyceraldehyde 3-phosphate:NADP+ oxidoreductase (EC 1.2.1.9), encoded by spy:SPy_1371.
- 3-Phosphoglycerate + ATP <=> 1,3-Bisphospho-D-glycerate + ADP in the cytosol. 3-PGK (EC 2.7.2.3), encoded by dsd:GD606_04755 or spy:SPy_1881.
- NAD + Phosphate + Glyceraldehyde3-phosphate <=> NADH + H+ + 1,3-Bisphospho-D-glycerate in the cytosol. 3-phosphoglyceraldehyde dehydrogenase (EC 1.2.1.12, 1.2.1.59), encoded by spy:SPy_0274.
- 3-Phosphoglycerate <=> 2-Phospho-D-glycerate in the cytosol. 2-Phospho-D-glycerate 2,3-phosphomutase (EC 5.4.2.1, 5.4.2.11, 5.4.2.12), encoded by spy:SPy_1429.
- 2-Phospho-D-glycerate <=> H2O + Phosphoenolpyruvate in the cytosol. 14-3-2-protein (EC 4.2.1.11), encoded by spy:SPy_0731.
- ADP + Phosphoenolpyruvate + H+ <=> ATP + Pyruvate in the cytosol. ATP:pyruvate 2-O-phosphotransferase (EC 2.7.1.40), encoded by spy:SPy_1282.
- Pyruvate + TPP + H+ => 2-Hydroxyethyl-ThPP + CO2 in the cytosol. pyruvate dehydrogenase E1 component alpha subunit (EC 1.2.4.1, 2.2.1.6, 4.1.1.1), encoded by spz:M5005_Spy0752 or spy:SPy_1026.
- Lipoamide + 2-Hydroxyethyl-ThPP <=> TPP + S-Acetyldihydrolipoamide in the cytosol. 2-(alpha-Hydroxyethyl)thiamine diphosphate:lipoamide (EC 1.2.4.1), encoded by spz:M5005_Spy0752 or spy:SPy_1026.
- Dihydrolipoamide + Acetyl-CoA <=> S-Acetyldihydrolipoamide + CoA in the cytosol. DIHYDLIPACETRANS-RXN (EC 2.3.1.12), encoded by spy:SPy_1029.
- L-Lactate + NAD <=> NADH + Pyruvate + H+ in the cytosol. (S)-Lactate:NAD+ oxidoreductase (EC 1.1.1.27), encoded by spy:SPy_1151.
- Ethanol + NAD <=> NADH + H+ + Acetaldehyde in the cytosol. ALCOHOL-DEHYDROG-RXN (EC 1.1.1.1, 1.1.1.71), encoded by spy:SPy_0044 or spz:M5005_Spy0039 or std:SPPN_10495.
- Dihydrolipoamide-E + NAD <=> Enzyme N6-(lipoyl)lysine + NADH + H+ in the cytosol. Enzyme N6-(Dihydrolipoyl)Lysine:Nad+ Oxidoreductase; Dihydrolipoyl Dehydrogenase (EC 1.8.1.4), encoded by spy:SPy_1031.
- Ursin + Protein N-pros-phosphohistidine <=> Arbutin-6P + Protein histidine in the cytosol. Protein-N(pai)-phosphohistidine:sugar N(pai)-phosphotransferase (EC 2.7.1.69), encoded by slq:M495_02255.
- Salicin + Protein N-pros-phosphohistidine <=> Salicin-6P + Protein histidine in the cytosol. Protein-N(pai)-phosphohistidine:sugar N(pai)-phosphotransferase (EC 2.7.1.69), encoded by slq:M495_02255.